bin_009 (David-Lee86/min-com-choc): dTDP-N-acetylviosamine biosynthesis
Organism: an organism or community that the file does not name
4 reactions and 6 genes.

- dTTP + α-D-glucopyranose 1-phosphate + H+ => dTDP-α-D-glucose + diphosphate in the cytosol. dTTP:alpha-D-glucose-1-phosphate thymidylyltransferase, encoded by (bin_009_contig22_43039_43956_+) or (bin_009_contig6_36354_37223_+).
- dTDP-α-D-glucose => H2O + dTDP-4-dehydro-6-deoxy-α-D-glucopyranose in the cytosol. dTDPglucose 4,6-hydro-lyase, encoded by (bin_009_contig6_35275_36333_+) or (bin_009_contig22_41976_42206_+) or (bin_009_contig22_42219_43151_+).
- L-glutamate + dTDP-4-dehydro-6-deoxy-α-D-glucopyranose => 2-oxoglutarate + dTDP-viosamine in the cytosol. dTDP-4-amino-4,6-dideoxy-D-glucose:2-oxoglutarate aminotransferase, no gene assigned.
- acetyl-CoA + dTDP-viosamine => coenzyme A + dTDP-N-acetylviosamine + H+ in the cytosol. acetyl-CoA:dTDP-4-amino-4,6-dideoxy-alpha-D-glucose N-acetyltransferase, encoded by bin_009_contig1_58808_59308_+.